Pathway: Nitrogen cycle - Leptospira weilii
KEGG pathway lwl01310
Organism: Leptospira weilii (Prokaryotes > Bacteria > Spirochaetota > Leptospira)
The steps and any description are KEGG's general ones. This genome's genes are matched to them by orthology.
Class: Pathway map

This map is essentially the same as map00910 Nitrogen metabolism, but an emphasis here is how chemical compounds are transformed as a biogeochemical cycle and how different microorganisms are involved in specific transformation processes represented by KEGG module M numbers. They include: nitrogen fixation of converting atmospheric nitrogen to ammonia by diazotrophs, such as Rhizobium and Klebsiella, nitrification or oxidation of ammonia to nitrite and nitrate by denitrifying bacteria, such as Nitrosospira, denitrification or reduction of nitrate ultimately to molecular nitrogen by denitrifying bacteria, such as Pseudomonas, dissimilatory nitrate reduction from nitrate to ammonia by many bacteria including Enterobacteria, and annamox or anaerobic ammonium oxidation for conversion of nitrite and ammonium ion directly to molecular nitrogen by certain Planctomycetota. In the nitrogen cycle, eukaryotes are involved only in the energy-consuming assimilatory nitrate reduction. More details of organism groups responsible for each transformation step can be viewed from Taxonomy mapping.

Reactions:
* Nitrite => Nitric oxide. Nitric oxide + H2O + Ferricytochrome c <=> Nitrite + Ferrocytochrome c + H+ (R00783, EC 1.7.2.1). Catalysed by nitrite reductase (NO-forming): FHG68_08155.
* Nitrite => Nitric oxide. Nitric oxide + H2O + Oxidized azurin <=> Nitrite + Reduced azurin + H+ (R00785, EC 1.7.2.1). Catalysed by nitrite reductase (NO-forming): FHG68_08155.
